Pathway: Fluorobenzoate degradation - Pseudomonas sp. NS1(2017)
KEGG pathway psns00364
Organism: Pseudomonas sp. NS1(2017) (Prokaryotes > Bacteria > other Gammaproteobacteria > Pseudomonas)
Genes are placed on KEGG's reference pathway by orthology. The organism may not use every step.
Only part of this genome's gene assignments is listed here.
Class: Metabolism > Xenobiotics biodegradation and metabolism

## Reactions
  3-Fluorocatechol => 2-Fluoro-cis,cis-muconate. 3-Fluorocatechol + Oxygen <=> 2-Fluoro-cis,cis-muconate (R08114, EC 1.13.11.1). Catalysed by catechol 1,2-dioxygenase: catA (CI807_00940).
  5-Fluoromuconolactone => 2-Maleylacetate. 5-Fluoromuconolactone + H2O <=> 2-Maleylacetate + Hydrofluoric acid (R08120, EC 3.1.1.45). Catalysed by carboxymethylenebutenolidase: CI807_12035, CI807_23730.
  4-Fluorocatechol => 3-Fluoro-cis,cis-muconate. 4-Fluorocatechol + Oxygen <=> 3-Fluoro-cis,cis-muconate (R08115, EC 1.13.11.1). Catalysed by catechol 1,2-dioxygenase: catA.
  3-Fluoro-cis,cis-muconate <=> 4-Fluoromuconolactone (R08116, EC 5.5.1.1). Catalysed by muconate cycloisomerase: CI807_00950.
  4-Fluoromuconolactone => 2-Maleylacetate. 4-Fluoromuconolactone + H2O <=> 2-Maleylacetate + Hydrofluoric acid (R08121, EC 3.1.1.45). Catalysed by carboxymethylenebutenolidase: CI807_12035, CI807_23730.
